A KEGG organism pathway
Organism: Granulibacter bethesdensis CGDNIH1 (Prokaryotes > Bacteria > Alphaproteobacteria > Granulibacter)
The steps and any description are KEGG's general ones. This genome's genes are matched to them by orthology.

Reaction sequence 1 (genes listed for only part of it):
1. Uroporphyrinogen III => Precorrin 2. 2 S-Adenosyl-L-methionine + Uroporphyrinogen III <=> 2 S-Adenosyl-L-homocysteine + Precorrin 2 (R03194, EC 2.1.1.107). Catalysed by uroporphyrin-III C-methyltransferase / precorrin-2 dehydrogenase / sirohydrochlorin ferrochelatase: GbCGDNIH1_0735.
2. Precorrin 2 => Sirohydrochlorin. Precorrin 2 + NAD+ <=> Sirohydrochlorin + NADH + H+ (R03947, EC 1.3.1.76). Catalysed by uroporphyrin-III C-methyltransferase / precorrin-2 dehydrogenase / sirohydrochlorin ferrochelatase: GbCGDNIH1_0735.
3. Sirohydrochlorin => Cobalt-sirohydrochlorin. Reaction R05807. No gene is listed for this step.
4. Cobalt-sirohydrochlorin => Cobalt-factor III. Cobalt-sirohydrochlorin + S-Adenosyl-L-methionine <=> Cobalt-factor III + S-Adenosyl-L-homocysteine (R05808, EC 2.1.1.151). Catalysed by precorrin-2/cobalt-factor-2 C20-methyltransferase: GbCGDNIH1_0661.
5. Cobalt-factor III => Cobalt-precorrin 4. S-Adenosyl-L-methionine + Cobalt-factor III + Reduced acceptor <=> S-Adenosyl-L-homocysteine + Cobalt-precorrin 4 + Acceptor (R11580, EC 2.1.1.272). Catalysed by precorrin-3B C17-methyltransferase / cobalt-factor III methyltransferase: GbCGDNIH1_0662.
6. Cobalt-precorrin 4 => Cobalt-precorrin 5A. Cobalt-precorrin 4 + S-Adenosyl-L-methionine <=> Cobalt-precorrin 5A + S-Adenosyl-L-homocysteine (R05810, EC 2.1.1.271). Catalysed by precorrin-4/cobalt-precorrin-4 C11-methyltransferase: GbCGDNIH1_0665.
7. Cobalt-precorrin 5A => Cobalt-precorrin 5B. Cobalt-precorrin 5A + H2O <=> Cobalt-precorrin 5B + Acetaldehyde (R07772, EC 3.7.1.12). Catalysed by cobalt-precorrin 5A hydrolase: GbCGDNIH1_0664.
8. Cobalt-precorrin 5B => Cobalt-precorrin 6. Cobalt-precorrin 5B + S-Adenosyl-L-methionine <=> Cobalt-precorrin 6 + S-Adenosyl-L-homocysteine (R07773, EC 2.1.1.195). Catalysed by cobalt-precorrin-5B (C1)-methyltransferase: GbCGDNIH1_0666.
9. Cobalt-precorrin 6 => Cobalt-dihydro-precorrin 6. Reaction R05812. No gene is listed for this step.
10. Cobalt-dihydro-precorrin 6 => Cobalt-precorrin 7. Cobalt-dihydro-precorrin 6 + S-Adenosyl-L-methionine <=> Cobalt-precorrin 7 + S-Adenosyl-L-homocysteine + CO2 (R07774, EC 2.1.1.196). Catalysed by precorrin-6B C5,15-methyltransferase / cobalt-precorrin-6B C5,C15-methyltransferase: GbCGDNIH1_0663.
11. Cobalt-precorrin 7 => Cobalt-precorrin 8. Cobalt-precorrin 7 + S-Adenosyl-L-methionine <=> Cobalt-precorrin 8 + S-Adenosyl-L-homocysteine (R07775, EC 2.1.1.289). Catalysed by precorrin-6B C5,15-methyltransferase / cobalt-precorrin-6B C5,C15-methyltransferase: GbCGDNIH1_0663.
12. Cobalt-precorrin 8 <=> Cobyrinate (R05814, EC 5.4.99.60). Catalysed by precorrin-8X/cobalt-precorrin-8 methylmutase: GbCGDNIH1_0660.
13. Cobyrinate => Cob(II)yrinate a,c diamide. Cobyrinate + 2 L-Glutamine + 2 ATP + 2 H2O <=> Cob(II)yrinate a,c diamide + 2 L-Glutamate + 2 ADP + 2 Orthophosphate (R05815, EC 6.3.5.11). Catalysed by cobyrinic acid a,c-diamide synthase: GbCGDNIH1_0667.

Reaction sequence 2 (genes listed for only part of it):
1. Uroporphyrinogen III => Precorrin 2. Reaction R03194 (GbCGDNIH1_0735), as in step 1 of reaction sequence 1.
2. Precorrin 2 => Precorrin 3A. S-Adenosyl-L-methionine + Precorrin 2 <=> S-Adenosyl-L-homocysteine + Precorrin 3A + H+ (R03948, EC 2.1.1.130). Catalysed by precorrin-2/cobalt-factor-2 C20-methyltransferase: GbCGDNIH1_0661.
3. Precorrin 3A => Precorrin 3B. Precorrin 3A + Oxygen + NADH + H+ <=> Precorrin 3B + NAD+ + H2O (R05217, EC 1.14.13.83). Catalysed by precorrin-3B synthase: GbCGDNIH1_0659.
4. Precorrin 3B => Precorrin 4. S-Adenosyl-L-methionine + Precorrin 3B <=> S-Adenosyl-L-homocysteine + Precorrin 4 (R05180, EC 2.1.1.131). Catalysed by precorrin-3B C17-methyltransferase / cobalt-factor III methyltransferase: GbCGDNIH1_0662.
5. Precorrin 4 => Precorrin 5. S-Adenosyl-L-methionine + Precorrin 4 <=> S-Adenosyl-L-homocysteine + Precorrin 5 (R05181, EC 2.1.1.133). Catalysed by precorrin-4/cobalt-precorrin-4 C11-methyltransferase: GbCGDNIH1_0665.
6. Precorrin 5 => Precorrin 6X. Reaction R05219. No gene is listed for this step.
7. Precorrin 6X => Precorrin 6Y. Reaction R05150. No gene is listed for this step.
8. Precorrin 6Y => Precorrin 8X. 2 S-Adenosyl-L-methionine + Precorrin 6Y <=> 2 S-Adenosyl-L-homocysteine + Precorrin 8X + CO2 (R05149, EC 2.1.1.132). Catalysed by precorrin-6B C5,15-methyltransferase / cobalt-precorrin-6B C5,C15-methyltransferase: GbCGDNIH1_0663.
9. Precorrin 8X <=> Hydrogenobyrinate (R05177, EC 5.4.99.61). Catalysed by precorrin-8X/cobalt-precorrin-8 methylmutase: GbCGDNIH1_0660.
10. Hydrogenobyrinate => Hydrogenobyrinate a,c diamide. Hydrogenobyrinate + 2 L-Glutamine + 2 ATP + 2 H2O <=> Hydrogenobyrinate a,c diamide + 2 Orthophosphate + 2 L-Glutamate + 2 ADP (R05224, EC 6.3.5.9). Catalysed by cobyrinic acid a,c-diamide synthase: GbCGDNIH1_0667.
11. Hydrogenobyrinate a,c diamide => Cob(II)yrinate a,c diamide. Hydrogenobyrinate a,c diamide + Cobalt ion + ATP + H2O <=> Cob(II)yrinate a,c diamide + Orthophosphate + ADP + H+ (R05227, EC 6.6.1.2). Catalysed by cobaltochelatase CobN: GbCGDNIH1_0658; cobaltochelatase CobS: GbCGDNIH1_0631; cobaltochelatase CobT: GbCGDNIH1_0632.

Reaction sequence 3 (genes listed for only part of it):
1. L-Glutamate => L-Glutamyl-tRNA(Glu). tRNA(Glu) + L-Glutamate + ATP <=> L-Glutamyl-tRNA(Glu) + Diphosphate + AMP (R05578, EC 6.1.1.17). Catalysed by glutamyl-tRNA synthetase: GbCGDNIH1_0814, GbCGDNIH1_1416.
2. L-Glutamyl-tRNA(Glu) => (S)-4-Amino-5-oxopentanoate. Reaction R04109. No gene is listed for this step.
3. (S)-4-Amino-5-oxopentanoate => 5-Aminolevulinate. Reaction R02272. No gene is listed for this step.
4. 5-Aminolevulinate => Porphobilinogen. 2 5-Aminolevulinate <=> Porphobilinogen + 2 H2O (R00036, EC 4.2.1.24). Catalysed by porphobilinogen synthase: GbCGDNIH1_1001.
5. Porphobilinogen => Hydroxymethylbilane. 4 Porphobilinogen + H2O <=> Hydroxymethylbilane + 4 Ammonia (R00084, EC 2.5.1.61). Catalysed by hydroxymethylbilane synthase: GbCGDNIH1_2424.
6. Hydroxymethylbilane => Uroporphyrinogen III. Hydroxymethylbilane <=> Uroporphyrinogen III + H2O (R03165, EC 4.2.1.75). Catalysed by uroporphyrinogen-III synthase: GbCGDNIH1_2423.
7. Uroporphyrinogen III => Coproporphyrinogen III. Uroporphyrinogen III <=> Coproporphyrinogen III + 4 CO2 (R03197, EC 4.1.1.37). Catalysed by uroporphyrinogen decarboxylase: GbCGDNIH1_0002.
8. Coproporphyrinogen III => Protoporphyrinogen IX. Coproporphyrinogen III + Oxygen <=> Protoporphyrinogen IX + 2 CO2 + 2 H2O (R03220, EC 1.3.3.3). Catalysed by coproporphyrinogen III oxidase: GbCGDNIH1_1722.
9. Protoporphyrinogen IX => Protoporphyrin. Protoporphyrinogen IX + 3 Acceptor <=> Protoporphyrin + 3 Reduced acceptor (R12605, EC 1.3.99.-). Catalysed by protoporphyrinogen IX oxidase: GbCGDNIH1_2432.
10. Protoporphyrin => Heme. Protoporphyrin + Fe2+ <=> Heme + 2 H+ (R00310, EC 4.98.1.1). Catalysed by protoporphyrin/coproporphyrin ferrochelatase: GbCGDNIH1_2434.

Reaction sequence 4 (genes listed for only part of it):
1. Cob(II)yrinate a,c diamide => Adenosyl cobyrinate a,c diamide. 2 ATP + 2 Cob(II)yrinate a,c diamide + [Reduced NADPH---hemoprotein reductase] <=> 2 Triphosphate + 2 Adenosyl cobyrinate a,c diamide + [Oxidized NADPH---hemoprotein reductase] (R12184, EC 2.5.1.17). Catalysed by cob(I)alamin adenosyltransferase: GbCGDNIH1_0095; cob(I)alamin adenosyltransferase: GbCGDNIH1_0655, GbCGDNIH1_0656.
2. Adenosyl cobyrinate a,c diamide => Adenosyl cobyrinate hexaamide. Adenosyl cobyrinate a,c diamide + 4 L-Glutamine + 4 ATP + 4 H2O <=> Adenosyl cobyrinate hexaamide + 4 L-Glutamate + 4 Orthophosphate + 4 ADP (R05225, EC 6.3.5.10). Catalysed by adenosylcobyric acid synthase: GbCGDNIH1_0654.
3. Adenosyl cobyrinate hexaamide => Adenosyl cobinamide. ATP + Adenosyl cobyrinate hexaamide + (R)-1-Aminopropan-2-ol <=> ADP + Orthophosphate + Adenosyl cobinamide (R07302, EC 6.3.1.10). Catalysed by cobalamin biosynthesis protein CobC: GbCGDNIH1_0652; adenosylcobinamide-phosphate synthase: GbCGDNIH1_0653.
4. Adenosyl cobinamide => Adenosyl cobinamide phosphate. Reaction R05221 or R06558. No gene is listed for this step.
  Alternative to steps 3-4: Adenosyl cobyrinate hexaamide => Adenosyl cobinamide phosphate. Adenosyl cobyrinate hexaamide + D-1-Aminopropan-2-ol O-phosphate + ATP <=> Adenosyl cobinamide phosphate + ADP + Orthophosphate (R06529, EC 6.3.1.10). Catalysed by cobalamin biosynthesis protein CobC: GbCGDNIH1_0652; adenosylcobinamide-phosphate synthase: GbCGDNIH1_0653.
5. Adenosyl cobinamide phosphate => Adenosine-GDP-cobinamide. Reaction R05222. No gene is listed for this step.
6. New starting compound: Dimethylbenzimidazole => N1-(5-Phospho-alpha-D-ribosyl)-5,6-dimethylbenzimidazole. Nicotinate D-ribonucleotide + Dimethylbenzimidazole <=> Nicotinate + N1-(5-Phospho-alpha-D-ribosyl)-5,6-dimethylbenzimidazole + H+ (R04148, EC 2.4.2.21). Catalysed by nicotinate-nucleotide--dimethylbenzimidazole phosphoribosyltransferase: GbCGDNIH1_0669.
7. N1-(5-Phospho-alpha-D-ribosyl)-5,6-dimethylbenzimidazole => alpha-Ribazole. N1-(5-Phospho-alpha-D-ribosyl)-5,6-dimethylbenzimidazole + H2O <=> alpha-Ribazole + Orthophosphate (R04594, EC 3.1.3.73). Catalysed by alpha-ribazole phosphatase: GbCGDNIH1_0069.
8. Adenosine-GDP-cobinamide + alpha-Ribazole => Cobamide coenzyme. Cobamide coenzyme + GMP <=> Adenosine-GDP-cobinamide + alpha-Ribazole (R05223, EC 2.7.8.26). Catalysed by adenosylcobinamide-GDP ribazoletransferase: GbCGDNIH1_0670.

Further reactions:
  Coproporphyrin III => Fe-coproporphyrin III. Fe-coproporphyrin III + 2 H+ <=> Coproporphyrin III + Fe2+ (R11329, EC 4.99.1.9). Catalysed by protoporphyrin/coproporphyrin ferrochelatase: GbCGDNIH1_2434.
  Glycine => 5-Aminolevulinate. Succinyl-CoA + Glycine <=> 5-Aminolevulinate + CoA + CO2 (R00830, EC 2.3.1.37). Catalysed by 5-aminolevulinate synthase: GbCGDNIH1_0308.
  Sirohydrochlorin => Siroheme. Siroheme + 2 H+ <=> Fe2+ + Sirohydrochlorin (R02864, EC 4.99.1.4). Catalysed by uroporphyrin-III C-methyltransferase / precorrin-2 dehydrogenase / sirohydrochlorin ferrochelatase: GbCGDNIH1_0735.
  Cob(I)yrinate a,c diamide => Adenosyl cobyrinate a,c diamide. Cob(I)yrinate a,c diamide + ATP <=> Adenosyl cobyrinate a,c diamide + Triphosphate (R05220, EC 2.5.1.17). Catalysed by cob(I)alamin adenosyltransferase: GbCGDNIH1_0095; cob(I)alamin adenosyltransferase: GbCGDNIH1_0655, GbCGDNIH1_0656.
  Uroporphyrinogen I => Coproporphyrinogen I. Uroporphyrinogen I <=> Coproporphyrinogen I + 4 CO2 (R04972, EC 4.1.1.37). Catalysed by uroporphyrinogen decarboxylase: GbCGDNIH1_0002.
  Fe2+ => Fe3+. Oxygen + 4 Fe2+ + 4 H+ <=> 4 Fe3+ + 2 H2O (R00078, EC 1.16.3.1). Catalysed by bacterioferritin: GbCGDNIH1_0111.
  Heme => Heme O. Heme + H2O + trans,trans-Farnesyl diphosphate <=> Heme O + Diphosphate (R07411, EC 2.5.1.141). Catalysed by heme o synthase: GbCGDNIH1_2257.
  Heme O => Heme A. Heme O + H2O + 2 Acceptor <=> Heme A + 2 Reduced acceptor (R07412, EC 1.17.99.9). Catalysed by heme a synthase: GbCGDNIH1_2184.
  Heme => Biliverdin-IX-delta + Fe2+. Heme + 3 Reduced acceptor + 3 Oxygen <=> Biliverdin-IX-delta + CO + Fe2+ + 3 Acceptor + 3 H2O (R11816, EC 1.14.99.58). Catalysed by heme oxygenase (biliverdin-IX-beta and delta-forming): GbCGDNIH1_0284; heme oxygenase (biliverdin-IX-beta and delta-forming): GbCGDNIH1_1970.
  Heme => Biliverdin-IX-beta + Fe2+. Heme + 3 Reduced acceptor + 3 Oxygen <=> Biliverdin-IX-beta + CO + Fe2+ + 3 Acceptor + 3 H2O (R11817, EC 1.14.99.58). Catalysed by heme oxygenase (biliverdin-IX-beta and delta-forming): GbCGDNIH1_0284; heme oxygenase (biliverdin-IX-beta and delta-forming): GbCGDNIH1_1970.
  Cob(I)alamin => Cobamide coenzyme. ATP + Cob(I)alamin <=> Triphosphate + Cobamide coenzyme (R01492, EC 2.5.1.17). Catalysed by cob(I)alamin adenosyltransferase: GbCGDNIH1_0095; cob(I)alamin adenosyltransferase: GbCGDNIH1_0655, GbCGDNIH1_0656.
  Cobinamide => Adenosyl cobinamide. ATP + Cobinamide <=> Triphosphate + Adenosyl cobinamide (R07268, EC 2.5.1.17). Catalysed by cob(I)alamin adenosyltransferase: GbCGDNIH1_0095; cob(I)alamin adenosyltransferase: GbCGDNIH1_0655, GbCGDNIH1_0656.

This pathway is Porphyrin metabolism - Granulibacter bethesdensis CGDNIH1.
KEGG pathway gbe00860
Class: Metabolism > Metabolism of cofactors and vitamins
